# Sulfur metabolism - Cutibacterium acnes 6609
KEGG pathway pcn00920
Organism: Cutibacterium acnes 6609 (Prokaryotes > Bacteria > Actinomycetota > Cutibacterium)
Genes are placed on KEGG's reference pathway by orthology. The organism may not use every step.
Class: Metabolism > Energy metabolism

Reactions
- L-Serine => O-Acetyl-L-serine. L-Serine + Acetyl-CoA <=> O-Acetyl-L-serine + CoA (R00586, EC 2.3.1.30). Catalysed by serine O-acetyltransferase: TIB1ST10_09070.

Other genes on the map
- TIB1ST10_04960: cysteine synthase
- TIB1ST10_02660: Anaerobic dimethyl sulfoxide reductase chain
- TIB1ST10_02655: dimethylsulfoxide reductase, chain

Modules complete in this genome
- Cysteine biosynthesis, serine => cysteine (M00021)
